2702.105 (emmamglass/Gardnerella_Pangenome): Streptomycin biosynthesis
Organism: Gardnerella vaginalis
6 reactions and 11 genes.
The model file names no subsystems; reactions are grouped by the subsystem or pathway that their identifiers have in BiGG, VMH, KEGG or MetaCyc, so a group may be only a fragment of its pathway.
Gene identifiers with a prefix, such as gvg:HMPREF0421_20399, appear to be sequence matches in KEGG and can belong to other species.

1. Dttp:Alpha-D-Glucose-1-Phosphate Thymidylyltransferase (rxn33715_c), EC 2.7.7.24
   TTP + Glucose-1-phosphate <=> dTDPglucose + PPi  (cytosol)
   Genes: gvg:HMPREF0421_20399

2. Dtdp-Glucose 4,6-Dehydratase (rxn33182_c), EC 4.2.1.46
   dTDPglucose => dTDP-4-oxo-6-deoxy-D-glucose + H2O  (cytosol)
   Genes: gvg:HMPREF0421_20401

3. dTDP-4-dehydro-6-deoxy-D-glucose 3,5-epimerase (rxn02000_c), EC 5.1.3.13
   dTDP-4-oxo-6-deoxy-D-glucose <=> dTDP-4-oxo-L-rhamnose  (cytosol)
   Genes: mhos:CXR34_13810

4. Hexokinase (rxn34232_c), EC 2.7.1.1, 2.7.1.2
   ATP + D-Glucose <=> ADP + H+ + D-glucose-6-phosphate  (cytosol)
   Genes: cth:Cthe_0390 or art:Arth_0580 or gvg:HMPREF0421_20174 or pmo:Pmob_0855 or tto:Thethe_01622 or gvg:HMPREF0421_20897

5. 1D-myo-inositol-3-phosphate lyase (isomerizing) (rxn38174_c), EC 5.5.1.4
   6-O-phosphonato-alpha-D-glucopyranose => Inositol 3-phosphate  (cytosol)
   Genes: gvg:HMPREF0421_20264

6. Myo-Inositol-1(Or 4)-Monophosphatase (rxn28001_c), EC 3.1.3.25
   Inositol 3-phosphate + H2O => Phosphate + L-Inositol  (cytosol)
   Genes: gvg:HMPREF0421_20796